Cardiolipin Biosynthesis CL(i-12:0/i-15:0/a-21:0/i-16:0) (SMP0052114, PW053022)

Organism: Homo sapiens
Category: Disease

Description
Cardiolipin (CL) is an important component of the inner mitochondrial membrane where it constitutes about 20% of the total lipid composition. It is essential for the optimal function of numerous enzymes that are involved in mitochondrial energy metabolism. (Wikipedia) Cardiolipin biosynthesis occurs mainly in the mitochondria, but there also exists an alternative synthesis route for CDP-diacylglycerol that takes place in the endoplasmic reticulum. This second route may supplement this pathway. All membrane-localized enzymes are coloured dark green in the image. First, dihydroxyacetone phosphate (or glycerone phosphate) from glycolysis is used by the cytosolic enzyme glycerol-3-phosphate dehydrogenase [NAD(+)] to synthesize sn-glycerol 3-phosphate. Second, the mitochondrial outer membrane enzyme glycerol-3-phosphate acyltransferase esterifies an acyl-group to the sn-1 position of sn-glycerol 3-phosphate to form 1-acyl-sn-glycerol 3-phosphate (lysophosphatidic acid or LPA). Third, the enzyme 1-acyl-sn-glycerol-3-phosphate acyltransferase converts LPA into phosphatidic acid (PA or 1,2-diacyl-sn-glycerol 3-phosphate) by esterifying an acyl-group to the sn-2 position of the glycerol backbone. PA is then transferred to the inner mitochondrial membrane to continue cardiolipin synthesis. Fourth, magnesium-dependent phosphatidate cytidylyltransferase catalyzes the conversion of PA into CDP-diacylglycerol. Fifth, CDP-diacylglycerol--glycerol-3-phosphate 3-phosphatidyltransferase synthesizes phosphatidylglycerophosphate (PGP). Sixth, phosphatidylglycerophosphatase and protein-tyrosine phosphatase dephosphorylates PGP to form phosphatidylglycerol (PG). Last, cardiolipin synthase catalyzes the synthesis of cardiolipin by transferring a phosphatidyl group from a second CDP-diacylglycerol to PG. It requires a divalent metal cation cofactor. Newly synthesized cardiolipins undergo remodeling, a process carried out by the enzyme tafazzin. A mutated tafazzin gene disrupts this post-synthetic remodeling and causes Barth syndrome (BTHS), an X-linked human disease (PMID: 16973164). BTHS patients seem to lack acyl specificity and consequently, many potential cardiolipin species can exist (PMID: 16226238).

Proteins
Phosphatidate cytidylyltransferase 2 (CDS2, O95674); Cardiolipin synthase (CRLS1, Q9UJA2); CDP-diacylglycerol--glycerol-3-phosphate 3-phosphatidyltransferase, mitochondrial (PGS1, Q32NB8); Glycerol-3-phosphate acyltransferase 1, mitochondrial (GPAM, Q9HCL2); Glycerol-3-phosphate dehydrogenase [NAD(+)], cytoplasmic (GPD1, P21695); Phosphatidylglycerophosphatase and protein-tyrosine phosphatase 1 (PTPMT1, Q8WUK0); 1-acyl-sn-glycerol-3-phosphate acyltransferase epsilon (AGPAT5, Q9NUQ2)

Metabolites
CDP-DG(a-21:0/i-16:0); CDP-DG(i-12:0/i-15:0); CL(i-12:0/i-15:0/a-21:0/i-16:0); Coenzyme A; Cytidine monophosphate; Cytidine triphosphate; Dihydroxyacetone phosphate; Glycerol 3-phosphate; Hydrogen Ion; Isododecanoyl-CoA; Isopentadecanoyl-CoA; LPA(i-12:0/0:0); NAD; NADH; PA(i-12:0/i-15:0); PG(i-12:0/i-15:0); PGP(i-12:0/i-15:0); Phosphate; Pyrophosphate; Water

Steps
1. NADH + Dihydroxyacetone phosphate + Hydrogen Ion => NAD + Glycerol 3-phosphate; catalyst: Glycerol-3-phosphate dehydrogenase [NAD(+)], cytoplasmic (GPD1)
2. Isododecanoyl-CoA + Glycerol 3-phosphate => Coenzyme A + LPA(i-12:0/0:0); catalyst: Glycerol-3-phosphate acyltransferase 1, mitochondrial (GPAM)
3. LPA(i-12:0/0:0) + Isopentadecanoyl-CoA => Coenzyme A + PA(i-12:0/i-15:0); catalyst: 1-acyl-sn-glycerol-3-phosphate acyltransferase epsilon (AGPAT5)
4. Cytidine triphosphate + PA(i-12:0/i-15:0) => Pyrophosphate + CDP-DG(i-12:0/i-15:0); catalyst: Phosphatidate cytidylyltransferase 2 (CDS2); EC 2.7.7.41
5. Glycerol 3-phosphate + CDP-DG(i-12:0/i-15:0) => PGP(i-12:0/i-15:0) + Cytidine monophosphate; catalyst: CDP-diacylglycerol--glycerol-3-phosphate 3-phosphatidyltransferase, mitochondrial (PGS1); EC 2.7.8.5
6. PGP(i-12:0/i-15:0) + Water => PG(i-12:0/i-15:0) + Phosphate; catalyst: Phosphatidylglycerophosphatase and protein-tyrosine phosphatase 1 (PTPMT1)
7. PG(i-12:0/i-15:0) + CDP-DG(a-21:0/i-16:0) => Cytidine monophosphate + CL(i-12:0/i-15:0/a-21:0/i-16:0); catalyst: Cardiolipin synthase (CRLS1)

Linked pathways
Glycolysis via Dihydroxyacetone phosphate

References
PMID 16678169, PMID 21173190, PMID 22409430, PMID 18238778, PMID 16460752, PMID 24549054, PMID 7772607, PMID 14702039, PMID 17974005